Quorum sensing - Mycoplasmoides genitalium M6282
KEGG pathway mgq02024
Organism: Mycoplasmoides genitalium M6282 (Prokaryotes > Bacteria > Mycoplasmatota > Mycoplasmoides)
The steps and any description are KEGG's general ones. This genome's genes are matched to them by orthology.
Class: Cellular Processes > Cellular community - prokaryotes

Quorum sensing (QS) is a regulatory system that allows bacteria to share information about cell density and adjust gene expression accordingly. All QS bacteria produce and release chemical signal molecules called autoinducers (AIs) that increase in concentration as a function of cell density. The most commonly studied AIs belong to one of the following three categories: acylated homoserine lactones, also referred to as AI-1, used by Gram-negative bacteria; peptide signals, used by Gram-positive bacteria; and AI-2, used by both Gram-negative and Gram-positive bacteria. QS can be divided into at least 4 steps: production of AIs by the bacterial cell; release of AIs, either actively or passively, into the surrounding environment; recognition of AIs by specific receptors; and leading to changes in gene regulation once they exceed a threshold concentration. The processes controlled by QS include virulence, competence, conjugation, antibiotic production, motility, sporulation, and biofilm formation.

Genes
secG (CM3_00645): preprotein translocase subunit SecG [K03075]
CM3_00275: signal recognition particle subunit SRP54 [K03106; EC 3.6.5.4]
CM3_01890: fused signal recognition particle receptor [K03110]
CM3_02855: YidC/Oxa1 family membrane protein insertase [K03217]
CM3_00500: oligopeptide transport system ATP-binding protein [K10823]
CM3_01755: SecD/SecF fusion protein [K12257]
CM3_00485: oligopeptide transport system permease protein [K15581]
CM3_00490: oligopeptide transport system permease protein [K15582]
CM3_00495: oligopeptide transport system ATP-binding protein [K15583]
